KBase model GCF_001038625.1: Arginine and proline metabolism
Organism: Clostridium carboxidivorans P7
18 reactions and 28 genes.
The model file names no subsystems; reactions are grouped by the subsystem or pathway that their identifiers have in BiGG, VMH, KEGG or MetaCyc, so a group may be only a fragment of its pathway.

reaction | equation | compartment | EC | gene rule | PMID
N2-Acetyl-L-ornithine:2-oxoglutarate aminotransferase | 2-Oxoglutarate + N-Acetylornithine <-> L-Glutamate + 2-Acetamido-5-oxopentanoate | cytosol | 2.6.1.11 | Ccar_RS05375 and Ccar_RS25825 | -
ATP:L-glutamate 5-phosphotransferase | ATP + L-Glutamate <-> ADP + L-Glutamyl 5-phosphate | cytosol | 2.7.2.11 | Ccar_RS08435 | -
L-glutamate-5-semialdehyde:NADP+ 5-oxidoreductase (phosphorylating) | NADPH + H+ + L-Glutamyl 5-phosphate -> NADP + Phosphate + L-Glutamate5-semialdehyde | cytosol | 1.2.1.41 | Ccar_RS08430 | -
L-glutamate 5-semialdehyde dehydratase (spontaneous) | L-Glutamate5-semialdehyde -> H2O + H+ + 1-Pyrroline-5-carboxylate | cytosol | - | - | -
L-Proline:NADP+ 5-oxidoreductase | NADP + L-Proline <-> NADPH + 2 H+ + 1-Pyrroline-5-carboxylate | cytosol | 1.5.1.2 | Ccar_RS09815 and Ccar_RS07950 | -
L-Proline:NAD+ 5-oxidoreductase | NAD + L-Proline <-> NADH + 2 H+ + 1-Pyrroline-5-carboxylate | cytosol | 1.5.1.2 | Ccar_RS09815 and Ccar_RS07950 | -
Acetyl-CoA:L-glutamate N-acetyltransferase | Acetyl-CoA + L-Glutamate -> CoA + H+ + N-Acetyl-L-glutamate | cytosol | 2.3.1.1 | Ccar_RS11035 | -
ATP:N-acetyl-L-glutamate 5-phosphotransferase | ATP + N-Acetyl-L-glutamate <-> ADP + n-acetylglutamyl-phosphate | cytosol | 2.7.2.8 | Ccar_RS25820 | -
N-acetyl-L-glutamate-5-semialdehyde:NADP+ 5-oxidoreductase (phosphrylating) | NADPH + H+ + n-acetylglutamyl-phosphate -> NADP + Phosphate + 2-Acetamido-5-oxopentanoate | cytosol | 1.2.1.38 | Ccar_RS25815 | -
4-Guanidinobutanamide amidohydrolase | H2O + 4-Guanidinobutanamide -> NH3 + 4-Guanidinobutanoate | cytosol | 3.5.1.4 | Ccar_RS10105 | -
L-arginine carboxy-lyase (agmatine-forming) | L-Arginine + H+ -> CO2 + Agmatine | cytosol | 4.1.1.19 | Ccar_RS03980 and Ccar_RS17300 | -
L-Arginine amidinohydrolase | H2O + L-Arginine -> Ornithine + Urea | cytosol | 3.5.3.1 | Ccar_RS07245 | -
L-ornithine ammonia-lyase (cyclizing; L-proline-forming) | Ornithine -> NH3 + L-Proline | cytosol | 4.3.1.12 | Ccar_RS25795 | -
proline racemase | L-Proline <-> D-Proline | cytosol | 5.1.1.4 | Ccar_RS21470 and Ccar_RS21425 | -
5-Aminopentanoate:lipoate oxidoreductase (cyclizing) | 5-Aminopentanoate + Lipoate <-> D-Proline + Dihydrolipoate | cytosol | 1.21.4.1, 1.4.1.12 | (Ccar_RS21450 and Ccar_RS21410 and Ccar_RS21455 and Ccar_RS21405) or (Ccar_RS21440 and Ccar_RS21415 and Ccar_RS21395 and Ccar_RS21390 and Ccar_RS21460) or (Ccar_RS21440 and Ccar_RS21415 and Ccar_RS21395 and Ccar_RS21390 and Ccar_RS21460) | -
N2-Acetyl-L-ornithine amidohydrolase | H2O + N-Acetylornithine <-> Acetate + Ornithine | cytosol | 3.5.1.14, 3.5.1.16 | Ccar_RS13260 | -
Carbamoyl-phosphate:L-ornithine carbamoyltransferase | Ornithine + Carbamoylphosphate -> Phosphate + H+ + Citrulline | cytosol | 2.1.3.3 | Ccar_RS21205 and Ccar_RS13275 | -
L-ornithine carboxy-lyase (putrescine-forming) | Ornithine + H+ -> CO2 + Putrescine | cytosol | 4.1.1.17 | - | -

Genes: Ccar_RS08435, Ccar_RS11035, Ccar_RS25795, Ccar_RS05375, Ccar_RS25825, Ccar_RS10105, Ccar_RS03980, Ccar_RS17300, Ccar_RS25820, Ccar_RS07245, Ccar_RS09815, Ccar_RS07950, Ccar_RS13260, Ccar_RS21450, Ccar_RS21410, Ccar_RS21455, Ccar_RS21405, Ccar_RS21440, Ccar_RS21415, Ccar_RS21395, Ccar_RS21390, Ccar_RS21460, Ccar_RS08430, Ccar_RS25815, Ccar_RS21205, Ccar_RS13275, Ccar_RS21470, Ccar_RS21425